peptidoglycan recycling II in an organism or community that the file does not name
Subsystem of GCA_003697165.2 (dienerlab/2026_strain_course), a genome-scale metabolic model of an organism or community that the file does not name. It holds 14 reactions and 10 genes.

reaction | equation | compartment | EC | gene rule | PMID
chitobiose N-acetylglucosaminohydrolase | H2O + Chitobiose → 2 N-Acetyl-D-glucosamine | cytosol | 3.2.1.52 | CP033092_2_2776 | -
beta-D-Galactosyl-1,4-beta-D-glucosylceramide N-acetylhexosaminohydrolase | H2O + GA2 → LacCer + N-Acetyl-D-chondrosamine | cytosol | 3.2.1.52 | CP033092_2_2776 | -
N-Acetylmuramoyl-Ala amidohydrolase | H2O + N-Acetylmuramoyl-Ala ⇌ L-Alanine + N-Acetyl-D-muramoate | cytosol | 3.5.1.28 | CP033092_2_1370 or CP033092_2_2995 or CP033092_2_3662 or CP033092_2_4022 or CP033092_2_962 | -
Trihexosylceramide N-acetylhexosaminohydrolase | H2O + Globoside → N-Acetyl-D-chondrosamine + Trihexosylceramide | cytosol | 3.2.1.52 | CP033092_2_2776 | -
N-Acetyl-D-galactosaminyl-(N-acetylneuraminyl)-D-galactosyl-D- glucosylceramide N-acetylhexosaminohydrolase | H2O + GM2 → N-Acetyl-D-chondrosamine + GM3 | cytosol | 3.2.1.52 | CP033092_2_2776 | -
murein L,D-carboxypeptidase (murein5px4p) (periplasm) | H2O + two disacharide linked murein units, pentapeptide crosslinked tetrapeptide (A2pm->D-ala) (middle of chain) ⇌ Ala-Ala + two disacharide linked murein units, tripeptide crosslinked tetrapeptide (A2pm->D-ala) (middle of chain) | cytosol | 3.4.17.13 | CP033092_2_1663 or CP033092_2_2230 or CP033092_2_2651 or CP033092_2_2934 | -
murein L,D-carboxypeptidase (murein5p5p) (periplasm) | H2O + two linked disacharide pentapeptide murein units (uncrosslinked, middle of chain) ⇌ Ala-Ala + two linked disacharide pentapeptide and tripeptide murein units (uncrosslinked, middle of chain) | cytosol | 3.4.17.13 | CP033092_2_1663 or CP033092_2_2230 or CP033092_2_2651 or CP033092_2_2934 | -
murein L,D-carboxypeptidase (murein4p4p) (periplasm) | H2O + two linked disacharide tetrapeptide murein units (uncrosslinked, middle of chain) ⇌ D-Alanine + two linked disacharide tetrapeptide and tripeptide murein units (uncrosslinked, middle of chain) | cytosol | 3.4.17.13 | CP033092_2_1663 or CP033092_2_2230 or CP033092_2_2651 or CP033092_2_2934 | -
murein L,D-carboxypeptidase (murein4p3p) (periplasm) | H2O + two linked disacharide tetrapeptide and tripeptide murein units (uncrosslinked, middle of chain) ⇌ D-Alanine + two linked disacharide tripeptide murein units (uncrosslinked, middle of chain) | cytosol | 3.4.17.13 | CP033092_2_1663 or CP033092_2_2230 or CP033092_2_2651 or CP033092_2_2934 | -
murein L,D-carboxypeptidase (murein5px3p) (periplasm) | H2O + two disacharide linked murein units, pentapeptide corsslinked tripeptide (A2pm->A2pm) (middle of chain) → Ala-Ala + two disacharide linked murein units, tripeptide crosslinked tripeptide (A2pm->A2pm) (middle of chain) | cytosol | 3.4.17.13 | CP033092_2_1663 or CP033092_2_2230 or CP033092_2_2651 or CP033092_2_2934 | -
chitobiose N-acetylglucosaminohydrolase | H2O + Chitobiose → 2 N-Acetyl-beta-D-glucosamine | cytosol | 3.2.1.52 | CP033092_2_2776 | -
beta-D-Galactosyl-1,4-beta-D-glucosylceramide N-acetylhexosaminohydrolase | H2O + GA2 → LacCer + N-Acetyl-beta-D-galactosamine | cytosol | 3.2.1.52 | CP033092_2_2776 | -
Trihexosylceramide N-acetylhexosaminohydrolase | H2O + Globoside → Trihexosylceramide + N-Acetyl-beta-D-galactosamine | cytosol | 3.2.1.52 | CP033092_2_2776 | -
N-Acetyl-D-galactosaminyl-(N-acetylneuraminyl)-D-galactosyl-D- glucosylceramide N-acetylhexosaminohydrolase | H2O + GM2 → GM3 + N-Acetyl-beta-D-galactosamine | cytosol | 3.2.1.52 | CP033092_2_2776 | -